AGORA2 Helicobacter pylori HP260AFii: Pyruvate metabolism
Organism: Helicobacter pylori HP260AFii
11 reactions and 19 genes.
Reactions are grouped by the subsystem they have in other AGORA2 strains.

1. aldehyde dehydrogenase (aminoacetaldehyde, nad[c]) (AACGLYDH), EC 1.2.1.3
   Aminoacetaldehyde + Water + Nicotinamide adenine dinucleotide ⇌ Glycine + 2 proton + Nicotinamide adenine dinucleotide - reduced  (cytoplasm)
   Genes: WP_001952700.1
   MetaNetX MNXR27865

2. Acetyl-CoA:carbon-dioxide ligase (ADP-forming) (ACCOACL), EC 6.4.1.2
   Acetyl-CoA + Carboxybiotin-carboxyl-carrier protein → Holocarboxylase (biotin covalent bound to Lys residue of apoC) + Malonyl-CoA  (cytoplasm)
   Genes: HMPREF1449_RS04265 and HMPREF1449_RS02990
   MetaNetX MNXR48676

3. acetate kinase (ACKr), EC 2.7.2.1
   Acetate + ATP ⇌ Acetyl phosphate + ADP  (cytoplasm)
   Genes: WP_025448812.1 or HMPREF1449_RS03235
   MetaNetX MNXR390

4. phosphotransacetylase (PTAr), EC 2.3.1.8
   Acetyl-CoA + hydrogenphosphate ⇌ Acetyl phosphate + Coenzyme A  (cytoplasm)
   Genes: WP_025448813.1 or HMPREF1449_RS03240
   MetaNetX MNXR4502

5. Acyl-CoA hydrolase (ACOAH)
   Acyl coenzyme A + Water ⇌ R total + Coenzyme A + 2 proton  (cytoplasm)
   Genes: HMPREF1449_RS09050

6. (R)-Acetoin racemase (ACTNR)
   (R)-Acetoin ⇌ (S)-Acetoin  (cytoplasm)
   Genes: HMPREF1449_RS09180 or WP_000861414.1

7. (S)-alpha-hydroxyglutarate dehydrogenase (AHGDH)
   Nicotinamide adenine dinucleotide + (S)-2-Hydroxyglutarate ⇌ 2-Oxoglutarate + proton + Nicotinamide adenine dinucleotide - reduced  (cytoplasm)
   Genes: WP_001986428.1

8. alcohol dehydrogenase (glycerol) (ALCD19), EC 1.1.1.1
   D-Glyceraldehyde + proton + Nicotinamide adenine dinucleotide - reduced ⇌ Glycerol + Nicotinamide adenine dinucleotide  (cytoplasm)
   Genes: HMPREF1449_RS09660 or HMPREF1449_RS09240
   MetaNetX MNXR68334

9. Hydroxyacylglutathione Hydrolase (GLYOX), EC 3.1.2.6
   Water + (R)-S-lactoylglutathionate(1-) → Reduced glutathione + proton + D-lactate  (cytoplasm)
   Genes: HMPREF1449_RS06335
   Rhea 25248; KEGG R01736; MetaNetX MNXR100353

10. Pyruvate-flavodoxin oxidoreductase (EC 1.2.7.-) (POR4), EC 1.2.7.1
   Acetyl-CoA + Carbon dioxide + Reduced ferredoxin ⇌ Coenzyme A + Oxidized ferredoxin + proton + Pyruvate  (cytoplasm)
   Genes: HMPREF1449_RS06105 or HMPREF1449_RS06120 or HMPREF1449_RS06115 or HMPREF1449_RS06110
   MetaNetX MNXR84837

11. 2-aceto-2-hydroxybutanoate synthase (ACHBS), EC 2.2.1.6
   2-Oxobutanoate + proton + Pyruvate → (S)-2-Aceto-2-hydroxybutanoate + Carbon dioxide  (cytoplasm)
   Genes: WP_001232619.1
   MetaNetX MNXR76182

Genes: WP_001952700.1, HMPREF1449_RS04265, HMPREF1449_RS02990, WP_001232619.1, WP_025448812.1, HMPREF1449_RS03235, HMPREF1449_RS09050, HMPREF1449_RS09180, WP_000861414.1, WP_001986428.1, HMPREF1449_RS09660, HMPREF1449_RS09240, HMPREF1449_RS06335, HMPREF1449_RS06105, HMPREF1449_RS06120, HMPREF1449_RS06115, HMPREF1449_RS06110, WP_025448813.1, HMPREF1449_RS03240